Alanine, aspartate and glutamate metabolism in Ligilactobacillus murinus DSM 20452 = NBRC 14221
Subsystem of Lactobacillus murinus DSM 20452 = NBRC 14221 (Tjmoutinho/Lactobacillus), a genome-scale metabolic model of Ligilactobacillus murinus DSM 20452 = NBRC 14221. It holds 11 reactions and 11 genes.
The model file names no subsystems; reactions are grouped by the subsystem or pathway that their identifiers have in BiGG, VMH, KEGG or MetaCyc, so a group may be only a fragment of its pathway.

1. N-Acetyl-L-aspartate amidohydrolase, EC 3.5.1.15
   H2O + N-Acetyl-L-aspartate <=> Acetate + L-Aspartate  (cytosol)
   Genes: 1423772_._4_._peg_._529

2. L-aspartate:L-glutamine amido-ligase (AMP-forming), EC 6.3.5.4
   H2O + ATP + L-Aspartate + L-Glutamine => PPi + AMP + L-Glutamate + 2 H+ + L-Asparagine  (cytosol)
   Genes: 1423772_._4_._peg_._1833

3. L-Glutamate:ammonia ligase (ADP-forming), EC 6.3.1.2
   ATP + NH3 + L-Glutamate => ADP + Phosphate + L-Glutamine + H+  (cytosol)
   Genes: 1423772_._4_._peg_._31

4. L-Glutamate:NADP+ oxidoreductase (deaminating), EC 1.4.1.3, 1.4.1.4
   H2O + NADP + L-Glutamate <=> NADPH + NH3 + 2-Oxoglutarate + H+  (cytosol)
   Genes: 1423772_._4_._peg_._505

5. L-Aspartate:2-oxoglutarate aminotransferase, EC 2.6.1.1
   2-Oxoglutarate + L-Aspartate <=> L-Glutamate + Oxaloacetate  (cytosol)
   Genes: 1423772_._4_._peg_._1956 or 1423772_._4_._peg_._202

6. L-Asparagine amidohydrolase, EC 3.5.1.1, 3.5.1.38
   H2O + L-Asparagine => NH3 + L-Aspartate  (cytosol)
   Genes: 1423772_._4_._peg_._711

7. L-Aspartate:ammonia ligase (AMP-forming), EC 6.3.1.1, 6.3.5.4
   ATP + NH3 + L-Aspartate => PPi + AMP + 2 H+ + L-Asparagine  (cytosol)
   Genes: 1423772_._4_._peg_._1009

8. L-Citrulline:L-aspartate ligase (AMP-forming), EC 6.3.4.5
   ATP + L-Aspartate + Citrulline <=> PPi + AMP + 2 H+ + L-Argininosuccinate  (cytosol)
   Genes: 1423772_._4_._peg_._791

9. 2-(Nomega-L-arginino)succinate arginine-lyase (fumarate-forming), EC 4.3.2.1
   L-Argininosuccinate <=> L-Arginine + Fumarate  (cytosol)
   Genes: 1423772_._4_._peg_._792

10. L-Aspartate ammonia-lyase, EC 3.5.1.38, 4.3.1.1
   NH3 + Fumarate => L-Aspartate  (cytosol)

11. Carbon-dioxide:ammonia ligase (ADP-forming,carbamate-phosphorylating), EC 6.3.4.16, 6.3.4.16-
   H2O + 2 ATP + CO2 + NH3 <=> 2 ADP + Phosphate + 3 H+ + Carbamoylphosphate  (cytosol)
   Genes: 1423772_._4_._peg_._773

Genes: 1423772_._4_._peg_._1833, 1423772_._4_._peg_._792, 1423772_._4_._peg_._529, 1423772_._4_._peg_._1009, 1423772_._4_._peg_._31, 1423772_._4_._peg_._773, 1423772_._4_._peg_._505, 1423772_._4_._peg_._1956, 1423772_._4_._peg_._202, 1423772_._4_._peg_._791, 1423772_._4_._peg_._711